Carbon fixation in photosynthetic organisms in Nitrosococcus watsoni (strain C-113)
Subsystem of Path2Models BMID000000141371, a genome-scale metabolic model of Nitrosococcus watsoni (strain C-113). It holds 23 reactions and 39 genes.
The model assigns no subsystems; reactions are grouped by the KEGG pathway of their KEGG reaction, so a group may be only a fragment of its pathway. Arrows are two-way because the pipeline did not curate directions.

1. D-fructose-1,6-bisphosphate D-glyceraldehyde-3-phosphate-lyase (glycerone-phosphate-forming) (MNXR2184_i), EC 4.1.2.13
   D-fructofuranose 1,6-bisphosphate(4-) ⇌ D-glyceraldehyde 3-phosphate + glycerone phosphate  (intracellular)
   Genes: Nwat_0284 or Nwat_0418 or MetaCyc_GHXU_290_MONOMER or MetaCyc_GHXU_424_MONOMER

2. D-glyceraldehyde-3-phosphate:NAD+ oxidoreductase (phosphorylating) (MNXR2549_i), EC 1.2.1.12, 1.2.1.13, 1.2.1.59
   H(+) + NADH(2-) + 3-phosphonato-D-glyceroyl phosphate(4-) ⇌ D-glyceraldehyde 3-phosphate + NAD(+) + phosphate  (intracellular)
   Genes: Nwat_0281 or MetaCyc_GHXU_287_MONOMER

3. D-glyceraldehyde-3-phosphate aldose-ketose-isomerase (MNXR5115_i), EC 5.3.1.1
   glycerone phosphate ⇌ D-glyceraldehyde 3-phosphate  (intracellular)
   Genes: Nwat_0554 or MetaCyc_GHXU_564_MONOMER

4. Sedoheptulose-7-phosphate:D-glyceraldehyde-3-phosphate glycolaldehyde transferase (MNXR56324_i), EC 2.2.1.1
   sedoheptulose 7-phosphate(2-) + D-glyceraldehyde 3-phosphate ⇌ D-xylulose 5-phosphate(2-) + D-ribose 5-phosphate  (intracellular)
   Genes: Nwat_0280 or Nwat_0369 or MetaCyc_GHXU_286_MONOMER

5. D-ribose-5-phosphate aldose-ketose-isomerase (MNXR55894_i), EC 5.3.1.20, 5.3.1.6
   D-ribulose 5-phosphate(2-) ⇌ D-ribose 5-phosphate  (intracellular)
   Genes: Nwat_0449 or MetaCyc_GHXU_456_MONOMER

6. D-Ribulose-5-phosphate 3-epimerase (MNXR4653_i), EC 5.1.3.1
   D-xylulose 5-phosphate(2-) ⇌ D-ribulose 5-phosphate(2-)  (intracellular)
   Genes: Nwat_0642 or MetaCyc_GHXU_654_MONOMER

7. ATP:D-ribulose-5-phosphate 1-phosphotransferase (MNXR8268_i), EC 2.7.1.19
   H(+) + D-ribulose 1,5-bisphosphate(4-) + ADP ⇌ D-ribulose 5-phosphate(2-) + ATP  (intracellular)
   Genes: Nwat_0262 or MetaCyc_GHXU_268_MONOMER

8. D-Fructose 6-phosphate:D-glyceraldehyde-3-phosphate glycolaldehyde transferase (MNXR35646_i), EC 2.2.1.1
   D-xylulose 5-phosphate(2-) + D-erythrose 4-phosphate(2-) ⇌ D-glyceraldehyde 3-phosphate + beta-D-fructofuranose 6-phosphate(2-)  (intracellular)
   Genes: Nwat_0280 or Nwat_0369 or MetaCyc_GHXU_286_MONOMER

9. D-Xylulose 5-phosphate D-glyceraldehyde-3-phosphate-lyase (adding phosphate; acetyl-phosphate-forming) (MNXR5894_i), EC 4.1.2.22, 4.1.2.9
   H2O + acetyl phosphate(2-) + D-glyceraldehyde 3-phosphate ⇌ D-xylulose 5-phosphate(2-) + phosphate  (intracellular)
   Genes: Nwat_2808 or MetaCyc_GHXU_2857_MONOMER

10. D-glyceraldehyde-3-phosphate:NADP+ oxidoreductase (phosphorylating) (MNXR2550_i), EC 1.2.1.13, 1.2.1.59
   H(+) + 3-phosphonato-D-glyceroyl phosphate(4-) + NADPH ⇌ NADP(+) + D-glyceraldehyde 3-phosphate + phosphate  (intracellular)
   Genes: Nwat_0281 or MetaCyc_GHXU_287_MONOMER

11. (S)-Malate:NADP+ oxidoreductase(oxaloacetate-decarboxylating) (MNXR3471_i), EC 1.1.1.38, 1.1.1.39, 1.1.1.40, 4.1.1.3
   CO(2) + pyruvate + NADPH ⇌ NADP(+) + (S)-malate  (intracellular)
   Genes: Nwat_0342 or Nwat_1551 or MetaCyc_GHXU_348_MONOMER or MetaCyc_GHXU_1586_MONOMER

12. (S)-malate:NAD+ oxidoreductase (MNXR3464_i), EC 1.1.1.299, 1.1.1.37, 1.1.1.38
   H(+) + NADH(2-) + oxaloacetate ⇌ NAD(+) + (S)-malate  (intracellular)
   Genes: Nwat_0286 or MetaCyc_GHXU_292_MONOMER

13. (S)-malate:NAD+ oxidoreductase (decarboxylating) (MNXR3470_i), EC 1.1.1.38, 1.1.1.39, 1.1.1.40, 4.1.1.3
   NAD(+) + (S)-malate ⇌ NADH(2-) + CO(2) + pyruvate  (intracellular)
   Genes: Nwat_0342 or Nwat_1551 or MetaCyc_GHXU_348_MONOMER

14. phosphate:oxaloacetate carboxy-lyase (adding phosphate;phosphoenolpyruvate-forming) (MNXR4381_i), EC 4.1.1.31
   H(+) + oxaloacetate + phosphate ⇌ CO(2) + H2O + phosphoenolpyruvate  (intracellular)
   Genes: Nwat_2339

15. 3-phospho-D-glycerate carboxy-lyase (dimerizing; D-ribulose-1,5-bisphosphate-forming) (MNXR4589_i), EC 4.1.1.39
   2 H(+) + 2 3-phospho-D-glycerate ⇌ D-ribulose 1,5-bisphosphate(4-) + CO(2) + H2O  (intracellular)
   Genes: Nwat_2772 or Nwat_2773 or MetaCyc_GHXU_2821_MONOMER or MetaCyc_GHXU_2822_MONOMER

16. ATP:oxaloacetate carboxy-lyase (transphosphorylating;phosphoenolpyruvate-forming) (MNXR4383_i), EC 4.1.1.49
   CO(2) + ADP + phosphoenolpyruvate ⇌ ATP + oxaloacetate  (intracellular)
   Genes: Nwat_2339

17. L-Aspartate:2-oxoglutarate aminotransferase (MNXR32641_i), EC 2.6.1.1
   oxaloacetate + L-glutamate ⇌ 2-oxoglutarate + L-aspartate(1-)  (intracellular)
   Genes: Nwat_1881 or MetaCyc_GHXU_1921_MONOMER

18. L-Alanine:2-oxoglutarate aminotransferase (MNXR32635_i), EC 2.6.1.2
   pyruvate + L-glutamate ⇌ 2-oxoglutarate + L-alanine zwitterion  (intracellular)
   Genes: Nwat_0960 or Nwat_2757 or Nwat_1881

19. (S)-malate:NADP+ oxidoreductase (MNXR3468_i), EC 1.1.1.299, 1.1.1.82
   H(+) + oxaloacetate + NADPH ⇌ NADP(+) + (S)-malate  (intracellular)
   Genes: Nwat_0286

20. D-Fructose-1,6-bisphosphate 1-phosphohydrolase (MNXR39683_i), EC 3.1.3.11
   H2O + D-fructofuranose 1,6-bisphosphate(4-) ⇌ beta-D-fructofuranose 6-phosphate(2-) + phosphate  (intracellular)
   Genes: Nwat_0019 or Nwat_0242 or MetaCyc_GHXU_19_MONOMER

21. Sedoheptulose 1,7-bisphosphate D-glyceraldehyde-3-phosphate-lyase (MNXR2186_i), EC 4.1.2.-, 4.1.2.13
   D-erythrose 4-phosphate(2-) + glycerone phosphate ⇌ sedoheptulose 1,7-bisphosphate(4-)  (intracellular)
   Genes: Nwat_0284 or Nwat_0418 or MetaCyc_GHXU_290_MONOMER

22. Sedoheptulose 1,7-bisphosphate 1-phosphohydrolase (MNXR6398_i), EC 3.1.3.11, 3.1.3.37
   sedoheptulose 7-phosphate(2-) + phosphate ⇌ sedoheptulose 1,7-bisphosphate(4-) + H2O  (intracellular)
   Genes: MetaCyc_GHXU_19_MONOMER

23. ATP:3-phospho-D-glycerate 1-phosphotransferase (MNXR4189_i), EC 2.7.2.3
   3-phosphonato-D-glyceroyl phosphate(4-) + ADP ⇌ 3-phospho-D-glycerate + ATP  (intracellular)
   Genes: Nwat_0282 or MetaCyc_GHXU_288_MONOMER